Threonine and Lysine Metabolism in Phascolarctobacterium succinatutens YIT 12067
Subsystem of EMBL GEMs Phascolarctobacterium succinatutens YIT 12067, a genome-scale metabolic model of Phascolarctobacterium succinatutens YIT 12067. It holds 13 reactions and 11 genes.
The model file names no subsystems; reactions are grouped by the subsystem or pathway that their identifiers have in BiGG, VMH, KEGG or MetaCyc, so a group may be only a fragment of its pathway.

- L-Aspartate + ATP ⇌ 4-Phospho-L-aspartate + ADP in the cytosol. Aspartate kinase (EC 2.7.2.4), encoded by dapG [WP_009145029_1].
- L-Aspartate 4-semialdehyde + NADP+ + Phosphate ⇌ 4-Phospho-L-aspartate + H+ + NADPH in the cytosol. Aspartate-semialdehyde dehydrogenase (EC 1.2.1.11), encoded by WP_009145030.1.
- L-Homoserine + NADP+ ⇌ L-Aspartate 4-semialdehyde + H+ + NADPH in the cytosol. Homoserine dehydrogenase (NADPH) (EC 1.1.1.3), encoded by WP_009145093.1.
- L-Aspartate 4-semialdehyde + Pyruvate → 2,3-Dihydrodipicolinate + H+ + 2 H2O in the cytosol. Dihydrodipicolinate synthase, encoded by dapA [WP_009145028_1].
- 2,3-Dihydrodipicolinate + H+ + NADPH → NADP+ + 2,3,4,5-Tetrahydrodipicolinate in the cytosol. Dihydrodipicolinate reductase (NADPH) (EC 1.3.1.26), encoded by dapB [WP_009145031_1].
- H2O + Succinyl-CoA + 2,3,4,5-Tetrahydrodipicolinate → CoA + N-Succinyl-2-L-amino-6-oxoheptanedioate in the cytosol. Tetrahydrodipicolinate succinylase (EC 2.3.1.117), no gene assigned.
- 2-Oxoglutarate + N-Succinyl-LL-2,6-diaminoheptanedioate ⇌ L-Glutamate + N-Succinyl-2-L-amino-6-oxoheptanedioate in the cytosol. Succinyldiaminopimelate transaminase (EC 2.6.1.17), no gene assigned.
- ATP + L-Homoserine → ADP + H+ + O-Phospho-L-homoserine in the cytosol. Homoserine kinase (EC 2.7.1.39), encoded by thrB [WP_009145094_1].
- H2O + O-Phospho-L-homoserine → Phosphate + L-Threonine in the cytosol. Threonine synthase (EC 4.2.3.1), encoded by WP_009146141.1.
- H2O + N-Succinyl-LL-2,6-diaminoheptanedioate → LL-2,6-Diaminoheptanedioate + Succinate in the cytosol. Succinyl-diaminopimelate desuccinylase (EC 3.5.1.18), encoded by WP_009145309.1.
- LL-2,6-Diaminoheptanedioate ⇌ Meso-2,6-Diaminoheptanedioate in the cytosol. Diaminopimelate epimerase (EC 5.1.1.7), encoded by WP_009145727.1.
- Meso-2,6-Diaminoheptanedioate + H+ → CO2 + L-Lysine in the cytosol. Diaminopimelate decarboxylase (EC 4.1.1.20), encoded by M5E81_RS02475 [WP_009145370_1].
- H+ + L-Lysine → 1,5-Diaminopentane + CO2 in the cytosol. Lysine decarboxylase (EC 4.1.1.18), encoded by WP_021720419.1.